Ascorbate and aldarate metabolism - Rhodococcus sp. RDE2
KEGG pathway rhrd00053
Organism: Rhodococcus sp. RDE2 (Prokaryotes > Bacteria > Actinomycetota > Rhodococcus)
Derived from the reference map by orthology, which does not show that the pathway is active here.
Only part of this genome's gene assignments is listed here.
Class: Metabolism > Carbohydrate metabolism

## Reactions
  UDP-glucose => UDP-glucuronate. UDP-glucose + H2O + 2 NAD+ <=> UDP-glucuronate + 2 NADH + 2 H+ (R00286, EC 1.1.1.22). Catalysed by UDPglucose 6-dehydrogenase: RDE2_40390.
  D-Glucuronolactone <=> D-Glucarate. D-Glucuronolactone + NAD+ + 2 H2O <=> D-Glucarate + NADH + H+ (R02957, EC 1.2.1.3). Catalysed by aldehyde dehydrogenase (NAD+): aldA (RDE2_08210).
  2,5-Dioxopentanoate <=> 2-Oxoglutarate. 2,5-Dioxopentanoate + NADP+ + H2O <=> 2-Oxoglutarate + NADPH + H+ (R00264, EC 1.2.1.3). Catalysed by aldehyde dehydrogenase (NAD+): aldA.
